AGORA2 Streptococcus agalactiae str Gottschalk 2864: genome-scale metabolic model of Streptococcus agalactiae str Gottschalk 2864 (version 2.01)
AGORA2 reconstructs the metabolism of human-associated microbes: drafts from KBase/ModelSEED refined with the DEMETER pipeline (Heinken et al. 2023, PMID 36658342).

The model has 2213 reactions, 1989 metabolites and 887 genes. Metabolites by compartment: cytosol 1522, extracellular space 467.

Subsystems (reactions, genes):
- Exchange/demand reaction: 481, 121
- Transport, extracellular: 474, 126
- Drug metabolism: 174, 3
- Glycerophospholipid metabolism: 132, 43
- Fatty acid synthesis: 120, 9
- Nucleotide interconversion: 70, 50
- Cell wall biosynthesis: 60, 33
- Glycolysis/gluconeogenesis: 34, 46
- Folate metabolism: 29, 28
- Xenobiotics metabolism: 27, 22
- Methionine and cysteine metabolism: 24, 31
- Pyruvate metabolism: 23, 38
- Pyrimidine synthesis: 22, 20
- Ubiquinone and other terpenoid-quinone biosynthesis: 20, 2
- Pentose phosphate pathway: 19, 30
- Pentose and glucuronate interconversions: 19, 24
- Aminosugar metabolism: 19, 24
- Starch and sucrose metabolism: 19, 12
- Arginine and proline metabolism: 18, 28
- Peptide metabolism: 18, 3
- Glycine, serine, alanine, and threonine metabolism: 17, 18
- Fructose and mannose metabolism: 16, 24
- Flavonoid, isoflavonoid, and polyphenol metabolism: 16, 12
- Purine catabolism: 14, 17
- NAD metabolism: 14, 17
- Vitamin B2 metabolism: 13, 15
- Histidine metabolism: 13, 6
- Reactions with no subsystem: 13, 18
- Pyrimidine catabolism: 12, 13
- Valine, leucine, and isoleucine metabolism: 12, 6
- Phenylalanine metabolism: 12, 15
- Fatty acid oxidation: 11, 11
- Purine synthesis: 11, 11
- CoA synthesis: 10, 11
- Propanoate metabolism: 10, 18
- Vitamin B12 metabolism: 10, 0
- Thiamine metabolism: 10, 17
- Galactose metabolism: 9, 10
- Miscellaneous: 9, 12
- Alanine and aspartate metabolism: 8, 8
- Terpenoid backbone biosynthesis: 8, 6
- Vitamin B6 metabolism: 7, 7
- Beta-alanine metabolism: 7, 11
- Heme synthesis: 7, 1
- Squalene and cholesterol synthesis: 7, 14
- Tryptophan metabolism: 6, 6
- Lysine metabolism: 6, 6
- Glutamate metabolism: 6, 6
- Inositol phosphate metabolism: 6, 5
- Butanoate metabolism: 5, 10
- Sulfur metabolism: 5, 10
- Glutathione metabolism: 5, 7
- Urea cycle: 5, 6
- Nucleotide salvage pathway: 4, 8
- Nucleotide sugar metabolism: 4, 9
- Bile acid metabolism: 4, 6
- Tetrahydrobiopterin metabolism: 4, 4
- Cholesterol metabolism: 4, 3
- O-glycan degradation: 4, 1
- Glyoxylate and dicarboxylate metabolism: 4, 4
- Vitamin A metabolism: 4, 6
- Tyrosine metabolism: 3, 8
- Ascorbate and aldarate metabolism: 3, 5
- Geraniol degradation: 3, 5
- Fatty acid biosynthesis: 3, 1
- Zeatin biosynthesis: 2, 2
- Toluene degradation: 2, 2
- Aminobenzoate degradation: 2, 2
- Plant polysaccharide degradation: 2, 2
- N-glycan degradation: 2, 1
- Biotin metabolism: 2, 5
- Atrazine degradation: 2, 4
- C5-branched dibasic acid metabolism: 2, 4
- tRNA Charging: 2, 1
- Bile acid synthesis: 2, 4
- Lipopolysaccharide biosynthesis: 2, 3
- Histone phosphorylation: 2, 4
- Limonene and pinene degradation: 2, 2
- Unassigned: 2, 6
- Selenoamino acid metabolism: 2, 4
- ROS detoxification: 2, 2
- Taurine and hypotaurine metabolism: 2, 5
- Others: 2, 5
- Benzoate degradation: 1, 1
- Carbon fixation pathways in prokaryotes: 1, 1
- Steroid metabolism: 1, 1
- Sphingolipid metabolism: 1, 2
- Biosynthesis of siderophore group nonribosomal peptides: 1, 3
- Primary amine metabolism: 1, 3
- Citric acid cycle: 1, 2
- Cyanoamino acid metabolism: 1, 2
- Oxidative phosphorylation: 1, 2
- Lipoate metabolism: 1, 2
- CoA catabolism: 1, 1